Pathway: Nucleotide metabolism - Photorhabdus laumondii subsp. laumondii DSPV002N
KEGG pathway plum01232
Organism: Photorhabdus laumondii subsp. laumondii DSPV002N (Prokaryotes > Bacteria > Enterobacteria > Photorhabdus)
The steps and any description are KEGG's general ones. This genome's genes are matched to them by orthology.
Only part of this genome's gene assignments is listed here.
Class: Pathway map

## Deoxyribonucleotide biosynthesis, ADP/GDP/CDP/UDP => dATP/dGTP/dCTP/dUTP (module M00053, complete in this genome)
1) ADP => dADP. dADP + Thioredoxin disulfide + H2O <=> Thioredoxin + ADP (R02017, EC 1.17.4.1). Catalysed by ribonucleoside-diphosphate reductase alpha chain: A4R40_06395, A4R40_15250; ribonucleoside-diphosphate reductase beta chain: A4R40_06390, A4R40_15255.
2) dADP <=> dATP. ATP + dADP <=> ADP + dATP (R01137, EC 2.7.4.6). Catalysed by nucleoside-diphosphate kinase: A4R40_06855, A4R40_11985.
3) New starting compound: GDP => dGDP. dGDP + Thioredoxin disulfide + H2O <=> GDP + Thioredoxin (R02019, EC 1.17.4.1). Catalysed by ribonucleoside-diphosphate reductase alpha chain: A4R40_06395, A4R40_15250; ribonucleoside-diphosphate reductase beta chain: A4R40_06390, A4R40_15255.
4) dGDP <=> dGTP. ATP + dGDP <=> ADP + dGTP (R01857, EC 2.7.4.6). Catalysed by nucleoside-diphosphate kinase: A4R40_06855, A4R40_11985.
5) New starting compound: CDP => dCDP. dCDP + Thioredoxin disulfide + H2O <=> Thioredoxin + CDP (R02024, EC 1.17.4.1). Catalysed by ribonucleoside-diphosphate reductase alpha chain: A4R40_06395, A4R40_15250; ribonucleoside-diphosphate reductase beta chain: A4R40_06390, A4R40_15255.
6) dCDP <=> dCTP. ATP + dCDP <=> ADP + dCTP (R02326, EC 2.7.4.6). Catalysed by nucleoside-diphosphate kinase: A4R40_06855, A4R40_11985.
7) New starting compound: UDP <=> dUDP. dUDP + Thioredoxin disulfide + H2O <=> Thioredoxin + UDP (R02018, EC 1.17.4.1). Catalysed by ribonucleoside-diphosphate reductase alpha chain: A4R40_06395, A4R40_15250; ribonucleoside-diphosphate reductase beta chain: A4R40_06390, A4R40_15255.
8) dUDP <=> dUTP. ATP + dUDP <=> ADP + dUTP (R02331, EC 2.7.4.6). Catalysed by nucleoside-diphosphate kinase: A4R40_06855, A4R40_11985.

## Pyrimidine deoxyribonucleotide biosynthesis, UDP => dTTP (module M00938, complete in this genome)
1) UDP <=> dUDP. Reaction R02018 (A4R40_06395, A4R40_15250, A4R40_06390, A4R40_15255), as in step 7 of module M00053.
2) dUDP <=> dUTP. Reaction R02331 (A4R40_06855, A4R40_11985), as in step 8 of module M00053.
3) dUTP => dUMP. dUTP + H2O <=> dUMP + Diphosphate (R02100, EC 3.6.1.23). Catalysed by dUTP diphosphatase: A4R40_24195.
4) dUMP => dTMP. dUMP + 5,10-Methylenetetrahydrofolate <=> Dihydrofolate + dTMP (R02101, EC 2.1.1.45). Catalysed by thymidylate synthase: A4R40_03075.
5) dTMP => dTDP. ATP + dTMP <=> ADP + dTDP (R02094, EC 2.7.4.9). Catalysed by dTMP kinase: A4R40_04675, A4R40_14100.
6) dTDP <=> dTTP. ATP + dTDP <=> ADP + dTTP (R02093, EC 2.7.4.6). Catalysed by nucleoside-diphosphate kinase: A4R40_06855, A4R40_11985.

## Guanine ribonucleotide biosynthesis, IMP => GDP,GTP (module M00050, complete in this genome)
1) IMP => Xanthosine 5'-phosphate. IMP + NAD+ + H2O <=> Xanthosine 5'-phosphate + NADH + H+ (R01130, EC 1.1.1.205). Catalysed by IMP dehydrogenase: A4R40_13510.
2) Xanthosine 5'-phosphate => GMP. ATP + Xanthosine 5'-phosphate + Ammonia <=> AMP + Diphosphate + GMP (R01230, EC 6.3.5.2). Catalysed by GMP synthase (glutamine-hydrolysing): guaA (A4R40_13505). Alternatively: ATP + Xanthosine 5'-phosphate + L-Glutamine + H2O <=> AMP + Diphosphate + GMP + L-Glutamate (R01231, EC 6.3.5.2). Catalysed by GMP synthase (glutamine-hydrolysing): guaA.
3) GMP <=> GDP. ATP + GMP <=> ADP + GDP (R00332, EC 2.7.4.8). Catalysed by guanylate kinase: A4R40_01340.
4) GDP <=> GTP. ATP + GDP <=> ADP + GTP (R00330, EC 2.7.4.6). Catalysed by nucleoside-diphosphate kinase: A4R40_06855, A4R40_11985.

## Pyrimidine ribonucleotide biosynthesis, UMP => UDP/UTP,CDP/CTP (module M00052, complete in this genome)
1) UMP <=> UDP. ATP + UMP <=> ADP + UDP (R00158, EC 2.7.4.22). Catalysed by uridylate kinase: A4R40_03340.
2) UDP <=> UTP. ATP + UDP <=> ADP + UTP (R00156, EC 2.7.4.6). Catalysed by nucleoside-diphosphate kinase: A4R40_06855, A4R40_11985.
3) UTP => CTP. ATP + UTP + Ammonia <=> ADP + Orthophosphate + CTP (R00571, EC 6.3.4.2). Catalysed by CTP synthase: pyrG (A4R40_04555). Alternatively: ATP + UTP + L-Glutamine + H2O <=> ADP + Orthophosphate + CTP + L-Glutamate (R00573, EC 6.3.4.2). Catalysed by CTP synthase: pyrG.
4) CTP <=> CDP. ATP + CDP <=> ADP + CTP (R00570, EC 2.7.4.6). Catalysed by nucleoside-diphosphate kinase: A4R40_06855, A4R40_11985.

## Adenine ribonucleotide biosynthesis, IMP => ADP,ATP (module M00049, complete in this genome)
1) IMP => N6-(1,2-Dicarboxyethyl)-AMP. GTP + IMP + L-Aspartate <=> GDP + Orthophosphate + N6-(1,2-Dicarboxyethyl)-AMP (R01135, EC 6.3.4.4). Catalysed by adenylosuccinate synthase: A4R40_03970, A4R40_22675.
2) N6-(1,2-Dicarboxyethyl)-AMP => AMP. N6-(1,2-Dicarboxyethyl)-AMP <=> Fumarate + AMP (R01083, EC 4.3.2.2). Catalysed by adenylosuccinate lyase: A4R40_13990.
3) AMP <=> ADP. ATP + AMP <=> 2 ADP (R00127, EC 2.7.4.3). Catalysed by adenylate kinase: adk (A4R40_19080).
4) ADP <=> ATP. ATP + NDP <=> ADP + Nucleoside triphosphate (R00331, EC 2.7.4.6). Catalysed by nucleoside-diphosphate kinase: A4R40_06855, A4R40_11985.

## Adenine ribonucleotide degradation, AMP => Urate (module M00958, partly present)
1) AMP => IMP. Reaction R00181.
2) IMP => Inosine. IMP + H2O <=> Inosine + Orthophosphate (R01126, EC 3.1.3.5). Catalysed by 5'/3'-nucleotidase: surE (A4R40_03580); 5'-nucleotidase / UDP-sugar diphosphatase: ushA (A4R40_19045).
3) From the substrate of step 1: AMP => Adenosine. AMP + H2O <=> Adenosine + Orthophosphate (R00183, EC 3.1.3.5). Catalysed by 5'/3'-nucleotidase: surE; 5'-nucleotidase / UDP-sugar diphosphatase: ushA.
4) Adenosine => Inosine. Adenosine + H2O <=> Inosine + Ammonia (R01560, EC 3.5.4.4). Catalysed by adenosine deaminase: A4R40_11785, A4R40_13815; purine-nucleoside/S-methyl-5'-thioadenosine phosphorylase / adenosine deaminase: A4R40_06295.
5) Inosine <=> Hypoxanthine. Inosine + Orthophosphate <=> Hypoxanthine + alpha-D-Ribose 1-phosphate (R01863, EC 2.4.2.1). Catalysed by purine-nucleoside phosphorylase: deoD (A4R40_02590); purine-nucleoside/S-methyl-5'-thioadenosine phosphorylase / adenosine deaminase: A4R40_06295.
6) Hypoxanthine => Xanthine. Reaction R01768 or R01769.
7) Xanthine => Urate. Reaction R02103 or R02107.

## Guanine ribonucleotide degradation, GMP => Urate (module M00959, partly present)
1) GMP => Guanosine. GMP + H2O <=> Guanosine + Orthophosphate (R01227, EC 3.1.3.5). Catalysed by 5'/3'-nucleotidase: surE; 5'-nucleotidase / UDP-sugar diphosphatase: ushA.
2) Guanosine <=> Guanine. Guanosine + Orthophosphate <=> Guanine + alpha-D-Ribose 1-phosphate (R02147, EC 2.4.2.1). Catalysed by purine-nucleoside phosphorylase: deoD; purine-nucleoside/S-methyl-5'-thioadenosine phosphorylase / adenosine deaminase: A4R40_06295.
3) Guanine => Xanthine. Reaction R01676.
4) Xanthine => Urate. Reaction R02103 or R02107.

## Further reactions
- AMP => Adenine. AMP + H2O <=> Adenine + D-Ribose 5-phosphate (R00182, EC 3.2.2.4). Catalysed by pyrimidine/purine-5'-nucleotide nucleosidase: A4R40_03270.
- Adenine <=> AMP. AMP + Diphosphate <=> Adenine + 5-Phospho-alpha-D-ribose 1-diphosphate (R00190, EC 2.4.2.7). Catalysed by adenine phosphoribosyltransferase: A4R40_19110.
- Hypoxanthine => IMP. IMP + Diphosphate <=> Hypoxanthine + 5-Phospho-alpha-D-ribose 1-diphosphate (R01132, EC 2.4.2.8). Catalysed by hypoxanthine phosphoribosyltransferase: A4R40_04295, A4R40_04315.
- dGTP => Deoxyguanosine. dGTP + H2O <=> Deoxyguanosine + Triphosphate (R01856, EC 3.1.5.1). Catalysed by dGTPase: dgt (A4R40_04530).
- dGMP => Deoxyguanosine. dGMP + H2O <=> Deoxyguanosine + Orthophosphate (R01968, EC 3.1.3.5, 3.1.3.89). Catalysed by 5'/3'-nucleotidase: surE; 5'-deoxynucleotidase: A4R40_15455; 5'-nucleotidase / UDP-sugar diphosphatase: ushA.
- Deoxyguanosine <=> Guanine. Deoxyguanosine + Orthophosphate <=> Guanine + 2-Deoxy-D-ribose 1-phosphate (R01969, EC 2.4.2.1). Catalysed by purine-nucleoside phosphorylase: deoD.
- Guanine => GMP. GMP + Diphosphate <=> Guanine + 5-Phospho-alpha-D-ribose 1-diphosphate (R01229, EC 2.4.2.22, 2.4.2.8). Catalysed by hypoxanthine phosphoribosyltransferase: A4R40_04295, A4R40_04315; xanthine phosphoribosyltransferase: A4R40_06130.
- dGMP <=> dGDP. ATP + dGMP <=> ADP + dGDP (R02090, EC 2.7.4.8). Catalysed by guanylate kinase: A4R40_01340.
- CMP => Cytosine. CMP + H2O <=> Cytosine + D-Ribose 5-phosphate (R00510, EC 3.2.2.10). Catalysed by pyrimidine/purine-5'-nucleotide nucleosidase: A4R40_03270.
- Uracil => UMP. UMP + Diphosphate <=> Uracil + 5-Phospho-alpha-D-ribose 1-diphosphate (R00966, EC 2.4.2.9). Catalysed by uracil phosphoribosyltransferase: A4R40_10935, upp (A4R40_13750).
- UMP => Uridine. UMP + H2O <=> Uridine + Orthophosphate (R00963, EC 3.1.3.5). Catalysed by 5'/3'-nucleotidase: surE; 5'-nucleotidase / UDP-sugar diphosphatase: ushA.
- Uridine => UMP. ATP + Uridine <=> ADP + UMP (R00964, EC 2.7.1.48). Catalysed by uridine kinase: A4R40_07880.
- UMP => Uracil. UMP + H2O <=> Uracil + D-Ribose 5-phosphate (R12955, EC 3.2.2.10). Catalysed by pyrimidine/purine-5'-nucleotide nucleosidase: A4R40_03270.
- Uridine => UMP. GTP + Uridine <=> GDP + UMP (R00968, EC 2.7.1.48). Catalysed by uridine kinase: A4R40_07880.
- Uridine => Uracil. Uridine + H2O <=> Uracil + D-Ribose (R01080, EC 3.2.2.3). Catalysed by inosine/uridine nucleosidase: rihB (A4R40_21265).
- Uridine <=> Uracil. Uridine + Orthophosphate <=> Uracil + alpha-D-Ribose 1-phosphate (R01876, EC 2.4.2.3). Catalysed by uridine phosphorylase: A4R40_21915.
- CMP => Cytidine. CMP + H2O <=> Cytidine + Orthophosphate (R00511, EC 3.1.3.5). Catalysed by 5'/3'-nucleotidase: surE; 5'-nucleotidase / UDP-sugar diphosphatase: ushA.
- Cytidine => CMP. ATP + Cytidine <=> ADP + CMP (R00513, EC 2.7.1.48). Catalysed by uridine kinase: A4R40_07880.
- CMP <=> CDP. ATP + CMP <=> ADP + CDP (R00512, EC 2.7.4.25). Catalysed by CMP/dCMP kinase: A4R40_08205.
- Cytidine => CMP. GTP + Cytidine <=> GDP + CMP (R00517, EC 2.7.1.48). Catalysed by uridine kinase: A4R40_07880.
- Cytidine => Uridine. Cytidine + H2O <=> Uridine + Ammonia (R01878, EC 3.5.4.5). Catalysed by cytidine deaminase: A4R40_07845.
- dUMP => dUDP. ATP + dUMP <=> ADP + dUDP (R02098, EC 2.7.4.9). Catalysed by dTMP kinase: A4R40_04675, A4R40_14100.
- dUMP => Deoxyuridine. dUMP + H2O <=> Deoxyuridine + Orthophosphate (R02102, EC 3.1.3.5, 3.1.3.89). Catalysed by 5'/3'-nucleotidase: surE; 5'-deoxynucleotidase: A4R40_15455; 5'-nucleotidase / UDP-sugar diphosphatase: ushA.
- Deoxyuridine => dUMP. ATP + Deoxyuridine <=> ADP + dUMP (R02099, EC 2.7.1.21). Catalysed by thymidine kinase: A4R40_12430.
- dCMP => Deoxycytidine. dCMP + H2O <=> Deoxycytidine + Orthophosphate (R01664, EC 3.1.3.5, 3.1.3.89). Catalysed by 5'/3'-nucleotidase: surE; 5'-deoxynucleotidase: A4R40_15455; 5'-nucleotidase / UDP-sugar diphosphatase: ushA.
- dCMP <=> dCDP. ATP + dCMP <=> ADP + dCDP (R01665, EC 2.7.4.25). Catalysed by CMP/dCMP kinase: A4R40_08205.
- Deoxycytidine => Deoxyuridine. Deoxycytidine + H2O <=> Deoxyuridine + Ammonia (R02485, EC 3.5.4.5). Catalysed by cytidine deaminase: A4R40_07845.
- dCTP => dUTP. dCTP + H2O <=> dUTP + Ammonia (R02325, EC 3.5.4.13). Catalysed by dCTP deaminase: A4R40_07885.
- dTMP => Thymidine. dTMP + H2O <=> Thymidine + Orthophosphate (R01569, EC 3.1.3.5, 3.1.3.89). Catalysed by 5'/3'-nucleotidase: surE; 5'-deoxynucleotidase: A4R40_15455; 5'-nucleotidase / UDP-sugar diphosphatase: ushA.
- Thymidine => dTMP. ATP + Thymidine <=> ADP + dTMP (R01567, EC 2.7.1.21). Catalysed by thymidine kinase: A4R40_12430.
- dTMP => Thymine. dTMP + H2O <=> Thymine + 2-Deoxy-D-ribose 1-phosphate (R12956, EC 3.2.2.10). Catalysed by pyrimidine/purine-5'-nucleotide nucleosidase: A4R40_03270.
- dTTP => dTMP. dTTP + H2O <=> dTMP + Diphosphate (R11323, EC 3.6.1.9). Catalysed by nucleoside triphosphate diphosphatase: mazG (A4R40_04550).
- Inosine <=> IMP. ATP + Inosine <=> ADP + IMP (R01131, EC 2.7.1.73). Catalysed by inosine kinase: A4R40_19065.
- Inosine => Hypoxanthine. Inosine + H2O <=> Hypoxanthine + D-Ribose (R01770, EC 3.2.2.2). Catalysed by inosine/uridine nucleosidase: rihB.
- Adenosine <=> Adenine. Adenosine + Orthophosphate <=> Adenine + alpha-D-Ribose 1-phosphate (R01561, EC 2.4.2.1). Catalysed by purine-nucleoside phosphorylase: deoD; purine-nucleoside/S-methyl-5'-thioadenosine phosphorylase / adenosine deaminase: A4R40_06295.
- Xanthine => Xanthosine 5'-phosphate. Xanthosine 5'-phosphate + Diphosphate <=> Xanthine + 5-Phospho-alpha-D-ribose 1-diphosphate (R02142, EC 2.4.2.22, 2.4.2.8). Catalysed by hypoxanthine phosphoribosyltransferase: A4R40_04295, A4R40_04315; xanthine phosphoribosyltransferase: A4R40_06130.
- Xanthosine 5'-phosphate => Xanthosine. Xanthosine 5'-phosphate + H2O <=> Xanthosine + Orthophosphate (R02719, EC 3.1.3.5). Catalysed by 5'/3'-nucleotidase: surE; 5'-nucleotidase / UDP-sugar diphosphatase: ushA.
- Xanthosine <=> Xanthine. Xanthosine + Orthophosphate <=> Xanthine + alpha-D-Ribose 1-phosphate (R02297, EC 2.4.2.1). Catalysed by purine-nucleoside phosphorylase: deoD.
- ATP => AMP. ATP + H2O <=> AMP + Diphosphate (R00087, EC 3.6.1.9). Catalysed by nucleoside triphosphate diphosphatase: mazG.
- ATP => dATP. ATP + Formate <=> dATP + CO2 + H2O (R11634, EC 1.1.98.6). Catalysed by ribonucleoside-triphosphate reductase (formate): A4R40_22275.
- GTP => GMP. GTP + H2O <=> GMP + Diphosphate (R00426, EC 3.6.1.9). Catalysed by nucleoside triphosphate diphosphatase: mazG.
- GTP => dGTP. GTP + Formate <=> dGTP + CO2 + H2O (R11633, EC 1.1.98.6). Catalysed by ribonucleoside-triphosphate reductase (formate): A4R40_22275.
- UTP => UMP. UTP + H2O <=> UMP + Diphosphate (R00662, EC 3.6.1.9). Catalysed by nucleoside triphosphate diphosphatase: mazG.
- UTP => dUTP. UTP + Formate <=> dUTP + CO2 + H2O (R11635, EC 1.1.98.6). Catalysed by ribonucleoside-triphosphate reductase (formate): A4R40_22275.
- CTP => CMP. CTP + H2O <=> CMP + Diphosphate (R00515, EC 3.6.1.9). Catalysed by nucleoside triphosphate diphosphatase: mazG.
- CTP => dCTP. CTP + Formate <=> dCTP + CO2 + H2O (R11636, EC 1.1.98.6). Catalysed by ribonucleoside-triphosphate reductase (formate): A4R40_22275.
- Guanosine <=> GMP. ATP + Guanosine <=> ADP + GMP (R01228, EC 2.7.1.73). Catalysed by inosine kinase: A4R40_19065.
- XTP => Xanthosine 5'-phosphate. XTP + H2O <=> Xanthosine 5'-phosphate + Diphosphate (R02720, EC 3.6.1.66). Catalysed by XTP/dITP diphosphohydrolase: A4R40_05815, A4R40_14055.
- dIDP <=> dITP. ATP + dIDP <=> ADP + dITP (R03530, EC 2.7.4.6). Catalysed by nucleoside-diphosphate kinase: A4R40_06855, A4R40_11985.
- dITP => 2'-Deoxyinosine 5'-phosphate. dITP + H2O <=> 2'-Deoxyinosine 5'-phosphate + Diphosphate (R03531, EC 3.6.1.66). Catalysed by XTP/dITP diphosphohydrolase: A4R40_05815, A4R40_14055.
- 2'-Deoxyinosine 5'-phosphate => Deoxyinosine. 2'-Deoxyinosine 5'-phosphate + H2O <=> Deoxyinosine + Orthophosphate (R12958, EC 3.1.3.5, 3.1.3.89). Catalysed by 5'/3'-nucleotidase: surE; 5'-deoxynucleotidase: A4R40_15455; 5'-nucleotidase / UDP-sugar diphosphatase: ushA.
- Deoxyinosine <=> Hypoxanthine. Deoxyinosine + Orthophosphate <=> Hypoxanthine + 2-Deoxy-D-ribose 1-phosphate (R02748, EC 2.4.2.1). Catalysed by purine-nucleoside phosphorylase: deoD.
- XTP => XDP. XTP + H2O <=> XDP + Orthophosphate (R12589, EC 3.6.1.73). Catalysed by inosine/xanthosine triphosphatase: A4R40_02765.
- ITP => IDP. ITP + H2O <=> IDP + Orthophosphate (R00719, EC 3.6.1.73). Catalysed by inosine/xanthosine triphosphatase: A4R40_02765.
- IDP <=> ITP. ATP + IDP <=> ADP + ITP (R00722, EC 2.7.4.6). Catalysed by nucleoside-diphosphate kinase: A4R40_06855, A4R40_11985.
- dAMP <=> dADP. ATP + dAMP <=> ADP + dADP (R01547, EC 2.7.4.3). Catalysed by adenylate kinase: adk.
- dAMP => Deoxyadenosine. dAMP + H2O <=> Deoxyadenosine + Orthophosphate (R02088, EC 3.1.3.5, 3.1.3.89). Catalysed by 5'/3'-nucleotidase: surE; 5'-deoxynucleotidase: A4R40_15455; 5'-nucleotidase / UDP-sugar diphosphatase: ushA.
- Deoxyadenosine => Deoxyinosine. Deoxyadenosine + H2O <=> Deoxyinosine + Ammonia (R02556, EC 3.5.4.4). Catalysed by adenosine deaminase: A4R40_11785, A4R40_13815.
- Deoxyadenosine <=> Adenine. Deoxyadenosine + Orthophosphate <=> Adenine + 2-Deoxy-D-ribose 1-phosphate (R02557, EC 2.4.2.1). Catalysed by purine-nucleoside phosphorylase: deoD.

## Modules complete in this genome
- Adenine ribonucleotide biosynthesis, IMP => ADP,ATP (M00049)
- Guanine ribonucleotide biosynthesis, IMP => GDP,GTP (M00050)
- Pyrimidine ribonucleotide biosynthesis, UMP => UDP/UTP,CDP/CTP (M00052)
- Deoxyribonucleotide biosynthesis, ADP/GDP/CDP/UDP => dATP/dGTP/dCTP/dUTP (M00053)
- Pyrimidine deoxyribonucleotide biosynthesis, UDP => dTTP (M00938)
